Lactobacillus rhamnosus strain IBL027 (Tjmoutinho/Lactobacillus): Anthocyanin biosynthesis
Organism: Lacticaseibacillus rhamnosus
6 reactions and 1 gene.
The model file names no subsystems; reactions are grouped by the subsystem or pathway that their identifiers have in BiGG, VMH, KEGG or MetaCyc, so a group may be only a fragment of its pathway.

1. hydroxycinnamoyl-CoA:anthocyanidin 3,5-diglucoside 5-O-glucoside-6'''-O-hydroxycinnamoyltransferase (rxn07670_c), EC 2.3.1.153
   4-Coumaroyl-CoA + Pelargonin <=> CoA + Pelargonidin 3-O-beta-D-glucoside 5-O-(6-coumaroyl-beta-D-glucoside)  (cytosol)
   Genes: 47715_._314_._peg_._2579

2. hydroxycinnamoyl-CoA:anthocyanidin 3,5-diglucoside 5-O-glucoside-6'''-O-hydroxycinnamoyltransferase (rxn07721_c), EC 2.3.1.153
   Caffeoyl-CoA + Cyanin <=> CoA + Cyanidin 3-glucoside 5-caffeoylglucoside  (cytosol)
   Genes: 47715_._314_._peg_._2579

3. hydroxycinnamoyl-CoA:anthocyanidin 3,5-diglucoside 5-O-glucoside-6'''-O-hydroxycinnamoyltransferase (rxn07734_c), EC 2.3.1.153
   Caffeoyl-CoA + Delphin <=> CoA + Delphinidin 3-glucoside 5-caffoyl-glucoside  (cytosol)
   Genes: 47715_._314_._peg_._2579

4. hydroxycinnamoyl-CoA:anthocyanidin 3,5-diglucoside 5-O-glucoside-6'''-O-hydroxycinnamoyltransferase (rxn07673_c), EC 2.3.1.153
   4-Coumaroyl-CoA + Delphin <=> CoA + Delphinidin 3-O-beta-D-glucoside 5-O-(6-coumaroyl-beta-D-glucoside)  (cytosol)
   Genes: 47715_._314_._peg_._2579

5. hydroxycinnamoyl-CoA:anthocyanidin 3,5-diglucoside 5-O-glucoside-6'''-O-hydroxycinnamoyltransferase (rxn07720_c), EC 2.3.1.153
   Caffeoyl-CoA + Pelargonin <=> CoA + Pelargonidin 3-glucoside 5-caffeoylglucoside  (cytosol)
   Genes: 47715_._314_._peg_._2579

6. hydroxycinnamoyl-CoA:anthocyanidin 3,5-diglucoside 5-O-glucoside-6'''-O-hydroxycinnamoyltransferase (rxn07672_c), EC 2.3.1.153
   4-Coumaroyl-CoA + Cyanin <=> CoA + Cyanidin 3-O-beta-D-glucoside 5-O-(6-coumaroyl-beta-D-glucoside)  (cytosol)
   Genes: 47715_._314_._peg_._2579